Formaldehyde assimilation: Ribulose monophosphate pathway in Candidatus Blochmanniella floridana
Subsystem of Blochmannia_floridanus_SEED_model (yw595/SEED), a genome-scale metabolic model of Candidatus Blochmanniella floridana. It holds 7 reactions and 6 genes.

- beta-D-Glucose 6-phosphate ⇌ D-fructose-6-phosphate in the cytosol. beta-D-Glucose 6-phosphate ketol-isomerase (EC 5.3.1.9), encoded by peg.588.
- D-glucose-6-phosphate ⇌ D-fructose-6-phosphate in the cytosol. D-Glucose-6-phosphate ketol-isomerase (EC 5.3.1.9), encoded by peg.588.
- NADP + D-glucose-6-phosphate ⇌ NADPH + H+ + 6-phospho-D-glucono-1-5-lactone in the cytosol. D-Glucose-6-phosphate:NADP+ 1-oxoreductase (EC 1.1.1.363, 1.1.1.49), encoded by peg.425.
- H2O + 6-phospho-D-glucono-1-5-lactone ⇌ H+ + 6-Phospho-D-gluconate in the cytosol. 6-Phospho-D-glucono-1,5-lactone lactonohydrolase (EC 3.1.1.31), encoded by peg.322.
- NADP + 6-Phospho-D-gluconate → NADPH + CO2 + D-Ribulose5-phosphate in the cytosol. 6-Phospho-D-gluconate:NADP+ 2-oxidoreductase (decarboxylating) (EC 1.1.1.351, 1.1.1.44), encoded by peg.443.
- D-fructose-1,6-bisphosphate ⇌ Glycerone-phosphate + Glyceraldehyde3-phosphate in the cytosol. D-Fructose-1,6-bisphosphate D-glyceraldehyde-3-phosphate-lyase (EC 4.1.2.13), encoded by peg.240.
- H2O + D-Glucosamine phosphate → NH3 + D-fructose-6-phosphate in the cytosol. D-Glucosamine-6-phosphate ketol-isomerase(deaminating) (EC 3.5.99.6), encoded by peg.304.